Porphyrin and chlorophyll metabolism in Acinetobacter sp. N54.MGS-139
Subsystem of 1637509.0 (lanl/friendlyNets), a genome-scale metabolic model of Acinetobacter sp. N54.MGS-139. It holds 24 reactions and 18 genes.
The model file names no subsystems; reactions are grouped by the subsystem or pathway that their identifiers have in BiGG, VMH, KEGG or MetaCyc, so a group may be only a fragment of its pathway.

reaction | equation | compartment | EC | gene rule | PMID
Uroporphyrinogen I carboxy-lyase | UroporphyrinogenI + 4 H+ => CoproporphyrinogenI + 4 CO2 | cytosol | 4.1.1.37 | WP_017398630.1 | -
ATP:cob(I)yrinic acid-a,c-diamide Cobeta-adenosyltransferase | Cob(I)yrinate diamide + ATP + H+ => Triphosphate + Adenosyl cobyrinate diamide | cytosol | 2.5.1.17 | WP_017482190.1 | -
5-aminolevulinate hydro-lyase (adding 5-aminolevulinate and cyclizing; porphobilinogen-forming) | 2 5-Aminolevulinate => 2 H2O + H+ + Porphobilinogen | cytosol | 4.2.1.24 | WP_004748084.1 | -
porphobilinogen:(4-[2-carboxyethyl]-3-[carboxymethyl]pyrrol-2-yl)methyltransferase (hydrolysing) | 4 Porphobilinogen + H2O => Hydroxymethylbilane + 4 NH3 | cytosol | 2.5.1.61, 4.3.1.8 | WP_057082133.1 | -
Hydroxymethylbilane hydro-lyase(cyclizing) | Hydroxymethylbilane <=> UroporphyrinogenIII + H2O | cytosol | 4.2.1.75 | WP_057089982.1 | -
Uroporphyrinogen-III carboxy-lyase | 4 H+ + UroporphyrinogenIII => 4 CO2 + CoproporphyrinogenIII | cytosol | 4.1.1.37 | WP_017398630.1 | -
Coproporphyrinogen:oxygen oxidoreductase(decarboxylating) | CoproporphyrinogenIII + O2 + 2 H+ => ProtoporphyrinogenIX + 2 H2O + 2 CO2 | cytosol | 1.3.3.3 | WP_017481679.1 | -
protoporphyrinogen oxidase | 3 O2 + ProtoporphyrinogenIX => 3 H2O2 + Protoporphyrin | cytosol | 1.3.3.4 | - | -
protoheme ferro-lyase (protoporphyrin-forming) | Protoporphyrin + Fe2+ <=> Heme + 2 H+ | cytosol | 4.99.1.1 | WP_005079270.1 | -
protoheme IX farnesyltransferase | Heme + Farnesyldiphosphate + H2O => hemeO + PPi + H+ | cytosol | 2.5.1.- | WP_005073589.1 | -
S-Adenosyl-L-methionine:uroporphyrin-III C-methyltransferase | Precorrin 2 + NAD <=> Sirohydrochlorin + NADH + 2 H+ | cytosol | 1.3.1.76 | WP_005072889.1 | -
S-Adenosyl-L-methionine:uroporphyrin-III C-methyltransferase | Siroheme + 2 H+ <=> Sirohydrochlorin + Fe2+ | cytosol | 4.99.1.4 | WP_005072889.1 | -
Fe(II):oxygen oxidoreductase | O2 + 4 H+ + 4 Fe2+ => 4 fe3 + 2 H2O | cytosol | 1.16.3.1 | WP_001214863.1 or WP_005067113.1 | -
(S)-4-Amino-5-oxopentanoate 4,5-aminomutase | 5-Aminolevulinate <=> L-Glutamate1-semialdehyde | cytosol | 5.4.3.8 | WP_016146072.1 | -
L-glutamate-semialdehyde: NADP+ oxidoreductase(L-glutamyl-tRNA(Glu)-forming) | NADPH + H+ + L-Glutamyl-tRNA-Glu <=> NADP + L-Glutamate1-semialdehyde + tRNA-Glu | cytosol | 1.2.1.70 | WP_017481322.1 | -
L-Glutamate:tRNA(Glu) ligase (AMP-forming) | tRNA-Glu + ATP + L-Glutamate => L-Glutamyl-tRNA-Glu + PPi + AMP + H+ | cytosol | 6.1.1.17, 6.1.1.24 | WP_107908588.1 or WP_107908588.1 | -
ATP:cobinamide Cobeta-adenosyltransferase | Cobinamide + ATP + H+ => Triphosphate + Adenosyl cobinamide | cytosol | 2.5.1.17 | WP_017482190.1 | -
Adenosyl cobinamide kinase | Adenosyl cobinamide + ATP => Adenosyl cobinamide phosphate + ADP + H+ | cytosol | 2.7.1.156 | WP_017482239.1 | -
Adenosyl cobinamide phosphate guanyltransferase | GTP + Adenosyl cobinamide phosphate => Adenosylcobinamide-GDP + PPi + H+ | cytosol | 2.7.7.62 | WP_017482239.1 | -
Adenosylcobalamin 5'-phosphate synthase | alpha-Ribazole + Adenosylcobinamide-GDP <=> Calomide + H+ + GMP | cytosol | 2.7.8.26 | WP_017482235.1 | -
rxn04413 | GTP + Adenosyl cobinamide => GDP + H+ + Adenosyl cobinamide phosphate | cytosol | 2.7.1.156 | WP_017482239.1 | -
ATP:cob(I)alamin Co-beta-adenosyltransferase | Cbl + ATP => Calomide + Triphosphate | cytosol | 2.5.1.17 | WP_017482190.1 | -
Nicotinate-nucleotide:dimethylbenzimidazole phospho-D-ribosyltransferase | Dimethylbenzimidazole + Nicotinate ribonucleotide <=> H+ + Niacin + alpha-Ribazole 5'-phosphate | cytosol | 2.4.2.21 | WP_017482238.1 | -
alpha-ribazole 5-phosphate phosphatase | alpha-Ribazole 5'-phosphate + H2O => alpha-Ribazole + Phosphate | cytosol | 3.1.3.73 | WP_240303064.1 | -

Genes: WP_017398630.1, WP_057082133.1, WP_057089982.1, WP_017482190.1, WP_107908588.1, WP_005073589.1, WP_004748084.1, WP_005072889.1, WP_017482239.1, WP_016146072.1, WP_240303064.1, WP_017481679.1, WP_017482235.1, WP_001214863.1, WP_005067113.1, WP_017482238.1, WP_017481322.1, WP_005079270.1